A KEGG organism pathway
Organism: Helicobacter pylori G27 (Prokaryotes > Bacteria > Campylobacterota > Helicobacter)
Derived from the reference map by orthology, which does not show that the pathway is active here.

## Reactions
1-Acyl-sn-glycerol 3-phosphate => Phosphatidate. Phosphatidate + CoA <=> 1-Acyl-sn-glycerol 3-phosphate + Acyl-CoA (R02241, EC 2.3.1.51). Catalysed by 1-acyl-sn-glycerol-3-phosphate acyltransferase: HPG27_1296.
Acyl phosphate + sn-Glycerol 3-phosphate => 1-Acyl-sn-glycerol 3-phosphate. Acyl phosphate + sn-Glycerol 3-phosphate <=> 1-Acyl-sn-glycerol 3-phosphate + Orthophosphate (R12241, EC 2.3.1.275). Catalysed by acyl phosphate:glycerol-3-phosphate acyltransferase: HPG27_1433.
1,2-Diacyl-sn-glycerol => Phosphatidate. ATP + 1,2-Diacyl-sn-glycerol <=> ADP + Phosphatidate (R02240, EC 2.7.1.107). Catalysed by diacylglycerol kinase (ATP): HPG27_656.
Glycerol <=> D-Glyceraldehyde. Glycerol + NADP+ <=> D-Glyceraldehyde + NADPH + H+ (R01041, EC 1.1.1.2). Catalysed by alcohol dehydrogenase (NADP+): HPG27_1045.
Acyl-[acyl-carrier protein] => Acyl phosphate. Acyl-[acyl-carrier protein] + Orthophosphate <=> Acyl phosphate + Acyl-carrier protein (R12240, EC 2.3.1.274). Catalysed by phosphate acyltransferase: HPG27_184.

This pathway is Glycerolipid metabolism - Helicobacter pylori G27.
KEGG pathway hpg00561
Class: Metabolism > Lipid metabolism
